Path2Models BMID000000142534: Caprolactam degradation
Organism: Enterobacter cloacae subsp. dissolvens SDM
2 reactions and 4 genes.
The model assigns no subsystems; reactions are grouped by the KEGG pathway of their KEGG reaction, so a group may be only a fragment of its pathway. Arrows are two-way because the pipeline did not curate directions.

- H2O + 2,3-didehydroadipoyl-CoA <-> 3-hydroxyadipyl-CoA in the intracellular. (3S)-3-hydroxyacyl-CoA hydro-lyase (EC 4.2.1.17), encoded by A3UG_10365 or A3UG_16295 or A3UG_21950.
- H(+) + NADH(2-) + 3-oxoadipyl-CoA(5-) <-> 3-hydroxyadipyl-CoA + NAD(+) in the intracellular. (S)-3-hydroxyacyl-CoA:NAD+ oxidoreductase (EC 1.1.1.157, 1.1.1.35), encoded by A3UG_10375 or A3UG_16295 or A3UG_21950.